One subsystem of AGORA2 Raoultella ornithinolytica B6, a genome-scale metabolic model of Raoultella ornithinolytica B6, version 2.01: 13 reactions and 14 genes.

1. Erythrose 4-phosphate dehydrogenase, EC 1.2.1.72
   D-Erythrose 4-phosphate + H2O + NAD+ <-> 4-Phospho-D-erythronate + 2 H+ + NADH  (cytosol)
   Genes: (BN1645_RS10060 or BN1645_RS04110 or BN1645_RS08460) or BN1645_RS23860

2. Erythronate 4-phosphate (4per) dehydrogenase, EC 1.1.1.290
   4-Phospho-D-erythronate + NAD+ <-> H+ + NADH + 2-Oxo-3-hydroxy-4-phosphobutanoate  (cytosol)
   Genes: BN1645_RS01045

3. O-Phospho-4-hydroxy-L-threonine:2-oxoglutarate aminotransferase, EC 2.6.1.52
   L-glutamate + 2-Oxo-3-hydroxy-4-phosphobutanoate <-> 2-Oxoglutarate + O-Phospho-4-hydroxy-L-threonine  (cytosol)
   Genes: BN1645_RS11540

4. 4-Hydroxy-L-threonine synthase, EC 4.2.3.1
   H2O + O-Phospho-4-hydroxy-L-threonine -> 4-Hydroxy-L-threonine + phosphate  (cytosol)
   Genes: BN1645_RS16420

5. NAD-dependent threonine 4-phosphate dehydrogenase, EC 1.1.1.262
   NAD+ + O-Phospho-4-hydroxy-L-threonine <-> 2-Amino-3-oxo-4-phosphonooxybutyrate + H+ + NADH  (cytosol)
   Genes: BN1645_RS11760 or BN1645_RS16190 or BN1645_RS15820

6. pyridoxine 5-phosphate synthase, EC 2.6.99.2
   3-Amino-2-oxopropyl phosphate + 1-deoxy-D-xylulose 5-phosphate -> 2 H2O + H+ + Pyridoxine 5-phosphate + phosphate  (cytosol)
   Genes: BN1645_RS00120

7. Pyridoxine 5-Phosphate Oxidase, EC 1.4.3.5
   O2 + Pyridoxine 5-phosphate -> Hydrogen peroxide + Pyridoxal 5-phosphate  (cytosol)
   Genes: BN1645_RS05745

8. pyridoxine 5-phosphate oxidase (anaerboic, EC 1.4.3.5
   NAD+ + Pyridoxine 5-phosphate -> H+ + NADH + Pyridoxal 5-phosphate  (cytosol)

9. Pyridoxine biosynthesis glutamine amidotransferase, EC 2.4.2.-
   Glyceraldehyde 3-phosphate + L-glutamine + D-ribulose 5-phosphate(2-) -> L-glutamate + 3 H2O + H+ + phosphate + Pyridoxal 5-phosphate  (cytosol)

10. Pyridoxamine Kinase, EC 2.7.1.35
   ATP + Pyridoxamine -> ADP + H+ + Pyridoxamine 5-phosphate  (cytosol)
   Genes: BN1645_RS05755 or BN1645_RS00640

11. Pyridoxamine 5-Phosphate Oxidase, EC 1.4.3.5
   H2O + O2 + Pyridoxamine 5-phosphate -> Hydrogen peroxide + Ammonium + Pyridoxal 5-phosphate  (cytosol)
   Genes: BN1645_RS05745

12. Pyridoxal Kinase, EC 2.7.1.35
   ATP + Pyridoxal -> ADP + H+ + Pyridoxal 5-phosphate  (cytosol)
   Genes: BN1645_RS00640 or BN1645_RS05755

13. Pyridoxine Kinase, EC 2.7.1.35
   ATP + Pyridoxine -> ADP + H+ + Pyridoxine 5-phosphate  (cytosol)
   Genes: BN1645_RS05755 or BN1645_RS00640

Genes: BN1645_RS16420, BN1645_RS10060, BN1645_RS04110, BN1645_RS08460, BN1645_RS23860, BN1645_RS11540, BN1645_RS05745, BN1645_RS00120, BN1645_RS01045, BN1645_RS11760, BN1645_RS16190, BN1645_RS15820, BN1645_RS05755, BN1645_RS00640

Subsystem: Vitamin B6 metabolism